Vitamins and Cofactor Biosynthesis in an organism or community that the file does not name
Subsystem of JX_bin_5_pep (JianfengLiu1/Biohydrogen_GEMs_iMeta), a genome-scale metabolic model of an organism or community that the file does not name. It holds 5 reactions and 2 genes.
The model file names no subsystems; reactions are grouped by the subsystem or pathway that their identifiers have in BiGG, VMH, KEGG or MetaCyc, so a group may be only a fragment of its pathway.

1. 5-hydroxybenzimidazole synthase (5HBZIDS2)
   5-amino-1-(5-phospho-D-ribosyl)imidazole → 5-hydroxybenzimidazole + Formate + Ammonium + Phosphate  (cytosol)

2. 5-hydroxybenzimidazole methyltransferase (5HBZIDMT)
   5-hydroxybenzimidazole + 2 S-Adenosyl-L-methionine + NADPH → 2 S-Adenosyl-L-homocysteine + 5,6-Dimethylbenzimidazole + H2O + H+ + NADP+  (cytosol)

3. Acyl Carrier Protein Synthase (ACPS), EC 3.6.1.-
   CoA + H2O → 2 H+ + Pantetheine 4'-phosphate + Adenosine 3',5'-bisphosphate  (cytosol)

4. Adenosylcobinamide-phosphate synthase (ADCPS1), EC 6.3.1.10
   Adenosyl-cobyric acid + 1-Aminopropan-2-ol + ATP → Adenosyl cobinamide + ADP + H+ + Phosphate  (cytosol)
   Genes: JX_bin_5_GM000160

5. Phosphopantothenate-cysteine ligase (PPNCL), EC 6.3.2.5
   D-4'-Phosphopantothenate + CTP + L-Cysteine → N-((R)-4-Phosphopantothenoyl)-L-cysteine + CDP + H+ + Phosphate  (cytosol)
   Genes: JX_bin_5_GM001905

Genes: JX_bin_5_GM000160, JX_bin_5_GM001905